One subsystem of SRR9222033.asm1 (Gibbons-Lab/2021_microbiome_course_data), a genome-scale metabolic model of an organism or community that the file does not name: 8 reactions and 2 genes.
The model file names no subsystems; reactions are grouped by the subsystem or pathway that their identifiers have in BiGG, VMH, KEGG or MetaCyc, so a group may be only a fragment of its pathway.

1. NADH hydratase
   H2O + NADH => (R)-NADHX  (cytosol)
   Genes: k141_86_111 (can also be spontaneous)

2. NADHX epimerase
   Adenosine 5'-(3-{5-[(2S)-5-carbamoyl-2-hydroxy-3,4-dihydropyridin-1-yl]-5-deoxy-?-D-ribofuranosyl} dihydrogen diphosphate) <=> (R)-NADHX  (cytosol)
   Genes: k141_169_39

3. NADH hydratase
   H2O + NADH => Adenosine 5'-(3-{5-[(2S)-5-carbamoyl-2-hydroxy-3,4-dihydropyridin-1-yl]-5-deoxy-?-D-ribofuranosyl} dihydrogen diphosphate)  (cytosol)
   Genes: k141_86_111 (can also be spontaneous)

4. NADHX dehydratase
   ADP + Adenosine 5'-(3-{5-[(2S)-5-carbamoyl-2-hydroxy-3,4-dihydropyridin-1-yl]-5-deoxy-?-D-ribofuranosyl} dihydrogen diphosphate) => AMP + H+ + NADH + Phosphate  (cytosol)
   Genes: k141_169_39

5. NADPH hydratase
   H2O + NADPH => (R)-NADPHX  (cytosol)
   Genes: k141_86_111 (can also be spontaneous)

6. NADPHX epimerase
   (R)-NADPHX <=> (S)-NADPHX  (cytosol)
   Genes: k141_169_39

7. NADPHX dehydratase
   ADP + (S)-NADPHX => AMP + H+ + NADPH + Phosphate  (cytosol)
   Genes: k141_169_39

8. NADPH hydratase
   H2O + NADPH => (S)-NADPHX  (cytosol)
   Genes: k141_86_111 (can also be spontaneous)

Genes: k141_86_111, k141_169_39

Subsystem: Metabolite Repair